Lactobacillus plantarum strain MHO2.9 (Tjmoutinho/Lactobacillus): Tryptophan metabolism
Organism: Lactiplantibacillus plantarum
3 reactions and 2 genes.
The model file names no subsystems; reactions are grouped by the subsystem or pathway that their identifiers have in BiGG, VMH, KEGG or MetaCyc, so a group may be only a fragment of its pathway.

1. rxn03366, EC 1.2.1.-
   H2O + NADP + 5-(2'-Formylethyl)-4,6-dihydroxypicolinate <=> NADPH + 2 H+ + 5-(2'-Carboxyethyl)-4,6-dihydroxypicolinate  (cytosol)
   Genes: 1590_._338_._peg_._1211

2. rxn03365, EC 1.2.1.-
   H2O + NAD + 5-(2'-Formylethyl)-4,6-dihydroxypicolinate <=> NADH + 2 H+ + 5-(2'-Carboxyethyl)-4,6-dihydroxypicolinate  (cytosol)
   Genes: 1590_._338_._peg_._1211

3. Indole-3-acetamide amidohydrolase, EC 3.5.1.4
   H2O + Indole-3-acetamide => NH3 + Indoleacetate  (cytosol)
   Genes: 1590_._338_._peg_._1584

Genes: 1590_._338_._peg_._1211, 1590_._338_._peg_._1584